1033733.3 (emmamglass/ProbioticsAndWomensHealth): Cysteine and methionine metabolism
Organism: Anaerococcus senegalensis JC48
10 reactions and 19 genes.
The model file names no subsystems; reactions are grouped by the subsystem or pathway that their identifiers have in BiGG, VMH, KEGG or MetaCyc, so a group may be only a fragment of its pathway.
Identifiers like apr:Apre_0954 are KEGG genes, often of other species, which seem to stand in for this genome's matching genes.

- L-Serine + Acetyl-CoA <=> O-Acetyl-L-serine + CoA in the cytosol. Serine Acetyltransferase (EC 2.3.1.30), encoded by apr:Apre_0954.
- H2S + O-Acetyl-L-serine => Acetate + L-Cysteine in the cytosol. Cysteine Synthase (EC 2.5.1.47, 2.5.1.65), encoded by apr:Apre_0955 or clt:CM240_1282.
- 4-methylthio 2-oxobutyrate + L-Glutamate <=> 2-Oxoglutarate + L-Methionine in the cytosol. 2-keto-4-methylthiobutyrate transamination (EC 2.6.1.5, 2.6.1.57), encoded by cdc:CD196_2223 or mdv:C5Q96_00430.
- H2O + L-Methionine => MTTL + NH3 + 2-Oxobutyrate in the cytosol. L-Methionine methanethiol-lyase (deaminating) (EC 4.4.1.11), encoded by sri:SELR_27570 or fhw:RN87_04690.
- H2O + ATP + L-Methionine => Phosphate + PPi + S-Adenosyl-L-methionine + H+ in the cytosol. Methionine Adenosyltransferase (EC 2.5.1.6), encoded by apr:Apre_0177.
- DNA cytosine + S-Adenosyl-L-methionine <=> DNA 5-methylcytosine + S-Adenosyl-homocysteine + H+ in the cytosol. DNA (cytosine-5-)-methyltransferase (EC 2.1.1.37), encoded by bti:BTG_05705 or mbh:MMB_0688 or ank:AnaeK_3948 or blau:DQQ01_14690.
- 5-Methyltetrahydrofolate + Homocysteine <=> L-Methionine + Tetrahydrofolate in the cytosol. 5-Methyltetrahydrofolate:L-homocysteine S-methyltransferase (EC 2.1.1.13), no gene assigned.
- 3-Mercaptolactate + NAD <=> Mercaptopyruvate + NADH + H+ in the cytosol. 3-Mercaptolactate:NAD+ oxidoreductase (EC 1.1.1.27), encoded by apr:Apre_1232 or apr:Apre_1065.
- L-Serine <=> Dehydroalanine + H2O in the cytosol. L-Serine hydro-lyase (deaminating) (EC 4.3.1.17), encoded by apr:Apre_0097 or fma:FMG_1503 or apr:Apre_0098 or fma:FMG_1504.
- Homocysteine + 5-Methyltetrahydropteroyltri-L-glutamate => Tetrahydropteroyltri-L-glutamate + L-Methionine in the cytosol. 5-Methyltetrahydropteroyltriglutamate---Homocysteine S-Methyltransferase (EC 2.1.1.14), encoded by phar:NCTC13077_01596.

Genes: apr:Apre_0954, cdc:CD196_2223, mdv:C5Q96_00430, apr:Apre_1232, apr:Apre_1065, apr:Apre_0955, clt:CM240_1282, apr:Apre_0097, fma:FMG_1503, apr:Apre_0098, fma:FMG_1504, sri:SELR_27570, fhw:RN87_04690, phar:NCTC13077_01596, bti:BTG_05705, mbh:MMB_0688, ank:AnaeK_3948, blau:DQQ01_14690, apr:Apre_0177